De Novo Triacylglycerol Biosynthesis TG(i-22:0/i-24:0/a-13:0) (PW167374)

Organism: Bos taurus
Category: Metabolic
Propagated by homology from PW043338

Summary:
A triglyceride (TG, triacylglycerol, TAG, or triacylglyceride) is an ester derived from glycerol and three fatty acids. Triglycerides are the main constituents of body fat in humans and other animals, as well as vegetable fat. They are also present in the blood to enable the bidirectional transference of adipose fat and blood glucose from the liver, and are a major component of human skin oils. (Wikipedia) De novo biosynthesis of triglycerides is also known as the phosphatidic acid pathway, and it is mainly associated with the liver and adipose tissue. All membrane-localized enzymes are coloured dark green in the image. First, dihydroxyacetone phosphate (or glycerone phosphate) from glycolysis is used by the cytosolic enzyme glycerol-3-phosphate dehydrogenase [NAD(+)] to synthesize sn-glycerol 3-phosphate. Second, the mitochondrial outer membrane enzyme glycerol-3-phosphate acyltransferase esterifies an acyl-group to the sn-1 position of sn-glycerol 3-phosphate to form 1-acyl-sn-glycerol 3-phosphate (lysophosphatidic acid or LPA). The next three steps are localized to the endoplasmic reticulum membrane. The enzyme 1-acyl-sn-glycerol-3-phosphate acyltransferase converts LPA into phosphatidic acid (1,2-diacyl-sn-glycerol 3-phosphate) by esterifying an acyl-group to the sn-2 position of the glycerol backbone. Next, magnesium-dependent phosphatidate phosphatase catalyzes the conversion of phosphatidic acid into diacylglycerol. Last, the enzyme diacylglycerol O-acyltransferase synthesizes triacylglycerol from diacylglycerol and a fatty acyl-CoA.

Reactions among these elements:
1. Dihydroxyacetone phosphate + NADH => Glycerol 3-phosphate + NAD; enzyme: Glycerol-3-phosphate dehydrogenase [NAD(+)], cytoplasmic (GPD1)
2. Isodocosanoyl-CoA + Glycerol 3-phosphate => Coenzyme A + LysoPA(i-22:0/0:0); enzyme: Glycerol-3-phosphate acyltransferase (GNPAT)
3. LysoPA(i-22:0/0:0) + Isotetracosanoyl-CoA => Coenzyme A + PA(i-22:0/i-24:0); enzyme: 1-Acyl-sn-glycerol-3-phosphate acyltransferase (AGPAT1)
4. PA(i-22:0/i-24:0) + Water => DG(i-22:0/i-24:0/0:0) + Phosphate; enzyme: Phosphatidate phosphatase
5. DG(i-22:0/i-24:0/0:0) + Anteisotridecanoyl-CoA => TG(i-22:0/i-24:0/a-13:0) + Coenzyme A; enzyme: Diacylglycerol O-acyltransferase

Proteins:
Glycerol-3-phosphate dehydrogenase [NAD(+)], cytoplasmic (GPD1, Q5EA88)

Metabolites:
Anteisotridecanoyl-CoA; Coenzyme A; DG(i-22:0/i-24:0/0:0); Dihydroxyacetone phosphate; Glycerol 3-phosphate; Hydrogen Ion; Isodocosanoyl-CoA; Isotetracosanoyl-CoA; LysoPA(i-22:0/0:0); NAD; NADH; PA(i-22:0/i-24:0); Phosphate; TG(i-22:0/i-24:0/a-13:0); Water